Metabolic pathways - Pieris rapae (cabbage white) (part 1 of 10)
KEGG pathway prap01100
Organism: Pieris rapae (cabbage white) (Eukaryotes > Animals > Insects > Lepidoptera)
Derived from the reference map by orthology, which does not show that the pathway is active here.
Class: Pathway map

## Fatty acid biosynthesis, elongation (module M00083, complete in this genome)
Step 1: Acetyl-[acyl-carrier protein] + Malonyl-[acyl-carrier protein] <=> Acetoacetyl-[acp]. Acetyl-[acyl-carrier protein] + Malonyl-[acyl-carrier protein] <=> Acetoacetyl-[acp] + CO2 + Acyl-carrier protein (R04355, EC 2.3.1.179, 2.3.1.85). Catalysed by fatty acid synthase, animal type: FASN3 (110997060), 110997061, 110999406, 110999413, 111001727, FASN1 (111002699); 3-oxoacyl-[acyl-carrier-protein] synthase II: 110996866.
Step 2: Acetoacetyl-[acp] <=> (3R)-3-Hydroxybutanoyl-[acyl-carrier protein]. (3R)-3-Hydroxybutanoyl-[acyl-carrier protein] + NADP+ <=> Acetoacetyl-[acp] + NADPH + H+ (R04533, EC 2.3.1.85). Catalysed by fatty acid synthase, animal type: FASN3, 110997061, 110999406, 110999413, 111001727, FASN1.
Step 3: (3R)-3-Hydroxybutanoyl-[acyl-carrier protein] <=> But-2-enoyl-[acyl-carrier protein]. (3R)-3-Hydroxybutanoyl-[acyl-carrier protein] <=> But-2-enoyl-[acyl-carrier protein] + H2O (R04428, EC 2.3.1.85). Catalysed by fatty acid synthase, animal type: FASN3, 110997061, 110999406, 110999413, 111001727, FASN1.
Step 4: But-2-enoyl-[acyl-carrier protein] <=> Butyryl-[acp]. Butyryl-[acp] + NADP+ <=> But-2-enoyl-[acyl-carrier protein] + NADPH + H+ (R04430, EC 2.3.1.85, 1.3.1.-). Catalysed by fatty acid synthase, animal type: FASN3, 110997061, 110999406, 110999413, 111001727, FASN1; mitochondrial enoyl-[acyl-carrier protein] reductase / trans-2-enoyl-CoA reductase: 110998121.
Step 5: Butyryl-[acp] + Malonyl-[acyl-carrier protein] <=> 3-Oxohexanoyl-[acp]. Butyryl-[acp] + Malonyl-[acyl-carrier protein] <=> 3-Oxohexanoyl-[acp] + CO2 + Acyl-carrier protein (R04952, EC 2.3.1.179, 2.3.1.85). Catalysed by fatty acid synthase, animal type: FASN3, 110997061, 110999406, 110999413, 111001727, FASN1; 3-oxoacyl-[acyl-carrier-protein] synthase II: 110996866.
Step 6: 3-Oxohexanoyl-[acp] <=> (3R)-3-Hydroxyhexanoyl-[acyl-carrier protein]. (3R)-3-Hydroxyhexanoyl-[acyl-carrier protein] + NADP+ <=> 3-Oxohexanoyl-[acp] + NADPH + H+ (R04953, EC 2.3.1.85). Catalysed by fatty acid synthase, animal type: FASN3, 110997061, 110999406, 110999413, 111001727, FASN1.
Step 7: (3R)-3-Hydroxyhexanoyl-[acyl-carrier protein] <=> trans-Hex-2-enoyl-[acp]. (3R)-3-Hydroxyhexanoyl-[acyl-carrier protein] <=> trans-Hex-2-enoyl-[acp] + H2O (R04954, EC 2.3.1.85). Catalysed by fatty acid synthase, animal type: FASN3, 110997061, 110999406, 110999413, 111001727, FASN1.
Step 8: trans-Hex-2-enoyl-[acp] <=> Hexanoyl-[acp]. Hexanoyl-[acp] + NADP+ <=> trans-Hex-2-enoyl-[acp] + NADPH + H+ (R04956, EC 2.3.1.85, 1.3.1.-). Catalysed by fatty acid synthase, animal type: FASN3, 110997061, 110999406, 110999413, 111001727, FASN1; mitochondrial enoyl-[acyl-carrier protein] reductase / trans-2-enoyl-CoA reductase: 110998121.
Step 9: Hexanoyl-[acp] + Malonyl-[acyl-carrier protein] <=> 3-Oxooctanoyl-[acp]. Hexanoyl-[acp] + Malonyl-[acyl-carrier protein] <=> 3-Oxooctanoyl-[acp] + CO2 + Acyl-carrier protein (R04957, EC 2.3.1.179, 2.3.1.85). Catalysed by fatty acid synthase, animal type: FASN3, 110997061, 110999406, 110999413, 111001727, FASN1; 3-oxoacyl-[acyl-carrier-protein] synthase II: 110996866.
Step 10: 3-Oxooctanoyl-[acp] <=> (3R)-3-Hydroxyoctanoyl-[acyl-carrier protein]. (3R)-3-Hydroxyoctanoyl-[acyl-carrier protein] + NADP+ <=> 3-Oxooctanoyl-[acp] + NADPH + H+ (R04536, EC 2.3.1.85). Catalysed by fatty acid synthase, animal type: FASN3, 110997061, 110999406, 110999413, 111001727, FASN1.
Step 11: (3R)-3-Hydroxyoctanoyl-[acyl-carrier protein] <=> trans-Oct-2-enoyl-[acp]. (3R)-3-Hydroxyoctanoyl-[acyl-carrier protein] <=> trans-Oct-2-enoyl-[acp] + H2O (R04537, EC 2.3.1.85). Catalysed by fatty acid synthase, animal type: FASN3, 110997061, 110999406, 110999413, 111001727, FASN1.
Step 12: trans-Oct-2-enoyl-[acp] <=> Octanoyl-[acp]. Octanoyl-[acp] + NADP+ <=> trans-Oct-2-enoyl-[acp] + NADPH + H+ (R04959, EC 2.3.1.85, 1.3.1.-). Catalysed by fatty acid synthase, animal type: FASN3, 110997061, 110999406, 110999413, 111001727, FASN1; mitochondrial enoyl-[acyl-carrier protein] reductase / trans-2-enoyl-CoA reductase: 110998121.
Step 13: Octanoyl-[acp] + Malonyl-[acyl-carrier protein] <=> 3-Oxodecanoyl-[acp]. Octanoyl-[acp] + Malonyl-[acyl-carrier protein] <=> 3-Oxodecanoyl-[acp] + CO2 + Acyl-carrier protein (R04960, EC 2.3.1.179, 2.3.1.85). Catalysed by fatty acid synthase, animal type: FASN3, 110997061, 110999406, 110999413, 111001727, FASN1; 3-oxoacyl-[acyl-carrier-protein] synthase II: 110996866.
Step 14: 3-Oxodecanoyl-[acp] <=> (3R)-3-Hydroxydecanoyl-[acyl-carrier protein]. (3R)-3-Hydroxydecanoyl-[acyl-carrier protein] + NADP+ <=> 3-Oxodecanoyl-[acp] + NADPH (R04534, EC 2.3.1.85). Catalysed by fatty acid synthase, animal type: FASN3, 110997061, 110999406, 110999413, 111001727, FASN1.
Step 15: (3R)-3-Hydroxydecanoyl-[acyl-carrier protein] <=> trans-Dec-2-enoyl-[acp]. (3R)-3-Hydroxydecanoyl-[acyl-carrier protein] <=> trans-Dec-2-enoyl-[acp] + H2O (R04535, EC 2.3.1.85). Catalysed by fatty acid synthase, animal type: FASN3, 110997061, 110999406, 110999413, 111001727, FASN1.
Step 16: trans-Dec-2-enoyl-[acp] <=> Decanoyl-[acp]. Decanoyl-[acp] + NADP+ <=> trans-Dec-2-enoyl-[acp] + NADPH + H+ (R04962, EC 2.3.1.85, 1.3.1.-). Catalysed by fatty acid synthase, animal type: FASN3, 110997061, 110999406, 110999413, 111001727, FASN1; mitochondrial enoyl-[acyl-carrier protein] reductase / trans-2-enoyl-CoA reductase: 110998121.
Step 17: Decanoyl-[acp] + Malonyl-[acyl-carrier protein] <=> 3-Oxododecanoyl-[acp]. Decanoyl-[acp] + Malonyl-[acyl-carrier protein] <=> 3-Oxododecanoyl-[acp] + CO2 + Acyl-carrier protein (R04963, EC 2.3.1.179, 2.3.1.85). Catalysed by fatty acid synthase, animal type: FASN3, 110997061, 110999406, 110999413, 111001727, FASN1; 3-oxoacyl-[acyl-carrier-protein] synthase II: 110996866.
Step 18: 3-Oxododecanoyl-[acp] <=> (3R)-3-Hydroxydodecanoyl-[acyl-carrier protein]. (3R)-3-Hydroxydodecanoyl-[acyl-carrier protein] + NADP+ <=> 3-Oxododecanoyl-[acp] + NADPH + H+ (R04964, EC 2.3.1.85). Catalysed by fatty acid synthase, animal type: FASN3, 110997061, 110999406, 110999413, 111001727, FASN1.
Step 19: (3R)-3-Hydroxydodecanoyl-[acyl-carrier protein] <=> trans-Dodec-2-enoyl-[acp]. (3R)-3-Hydroxydodecanoyl-[acyl-carrier protein] <=> trans-Dodec-2-enoyl-[acp] + H2O (R04965, EC 2.3.1.85). Catalysed by fatty acid synthase, animal type: FASN3, 110997061, 110999406, 110999413, 111001727, FASN1.
Step 20: trans-Dodec-2-enoyl-[acp] <=> Dodecanoyl-[acyl-carrier protein]. Dodecanoyl-[acyl-carrier protein] + NADP+ <=> trans-Dodec-2-enoyl-[acp] + NADPH + H+ (R04725, EC 2.3.1.85, 1.3.1.-). Catalysed by fatty acid synthase, animal type: FASN3, 110997061, 110999406, 110999413, 111001727, FASN1; mitochondrial enoyl-[acyl-carrier protein] reductase / trans-2-enoyl-CoA reductase: 110998121.
Step 21: Dodecanoyl-[acyl-carrier protein] + Malonyl-[acyl-carrier protein] <=> 3-Oxotetradecanoyl-[acp]. Dodecanoyl-[acyl-carrier protein] + Malonyl-[acyl-carrier protein] <=> 3-Oxotetradecanoyl-[acp] + CO2 + Acyl-carrier protein (R04726, EC 2.3.1.179, 2.3.1.85). Catalysed by fatty acid synthase, animal type: FASN3, 110997061, 110999406, 110999413, 111001727, FASN1; 3-oxoacyl-[acyl-carrier-protein] synthase II: 110996866.
Step 22: 3-Oxotetradecanoyl-[acp] <=> (3R)-3-Hydroxytetradecanoyl-[acyl-carrier protein]. (3R)-3-Hydroxytetradecanoyl-[acyl-carrier protein] + NADP+ <=> 3-Oxotetradecanoyl-[acp] + NADPH + H+ (R04566, EC 2.3.1.85). Catalysed by fatty acid synthase, animal type: FASN3, 110997061, 110999406, 110999413, 111001727, FASN1.
Step 23: (3R)-3-Hydroxytetradecanoyl-[acyl-carrier protein] <=> trans-Tetradec-2-enoyl-[acp]. (3R)-3-Hydroxytetradecanoyl-[acyl-carrier protein] <=> trans-Tetradec-2-enoyl-[acp] + H2O (R04568, EC 2.3.1.85). Catalysed by fatty acid synthase, animal type: FASN3, 110997061, 110999406, 110999413, 111001727, FASN1.
Step 24: trans-Tetradec-2-enoyl-[acp] <=> Tetradecanoyl-[acp]. Tetradecanoyl-[acp] + NADP+ <=> trans-Tetradec-2-enoyl-[acp] + NADPH + H+ (R04967, EC 2.3.1.85, 1.3.1.-). Catalysed by fatty acid synthase, animal type: FASN3, 110997061, 110999406, 110999413, 111001727, FASN1; mitochondrial enoyl-[acyl-carrier protein] reductase / trans-2-enoyl-CoA reductase: 110998121.
Step 25: Tetradecanoyl-[acp] + Malonyl-[acyl-carrier protein] <=> 3-Oxohexadecanoyl-[acp]. Tetradecanoyl-[acp] + Malonyl-[acyl-carrier protein] <=> 3-Oxohexadecanoyl-[acp] + CO2 + Acyl-carrier protein (R04968, EC 2.3.1.179, 2.3.1.85). Catalysed by fatty acid synthase, animal type: FASN3, 110997061, 110999406, 110999413, 111001727, FASN1; 3-oxoacyl-[acyl-carrier-protein] synthase II: 110996866.
Step 26: 3-Oxohexadecanoyl-[acp] <=> (3R)-3-Hydroxypalmitoyl-[acyl-carrier protein]. (3R)-3-Hydroxypalmitoyl-[acyl-carrier protein] + NADP+ <=> 3-Oxohexadecanoyl-[acp] + NADPH + H+ (R04543, EC 2.3.1.85). Catalysed by fatty acid synthase, animal type: FASN3, 110997061, 110999406, 110999413, 111001727, FASN1.
Step 27: (3R)-3-Hydroxypalmitoyl-[acyl-carrier protein] <=> trans-Hexadec-2-enoyl-[acp]. (3R)-3-Hydroxypalmitoyl-[acyl-carrier protein] <=> trans-Hexadec-2-enoyl-[acp] + H2O (R04544, EC 2.3.1.85). Catalysed by fatty acid synthase, animal type: FASN3, 110997061, 110999406, 110999413, 111001727, FASN1.
Step 28: trans-Hexadec-2-enoyl-[acp] <=> Hexadecanoyl-[acp]. Hexadecanoyl-[acp] + NADP+ <=> trans-Hexadec-2-enoyl-[acp] + NADPH + H+ (R04970, EC 2.3.1.85, 1.3.1.-). Catalysed by fatty acid synthase, animal type: FASN3, 110997061, 110999406, 110999413, 111001727, FASN1; mitochondrial enoyl-[acyl-carrier protein] reductase / trans-2-enoyl-CoA reductase: 110998121.

## beta-Oxidation (module M00087, complete in this genome)
Step 1: Palmitoyl-CoA <=> trans-Hexadec-2-enoyl-CoA. Palmitoyl-CoA + FAD <=> trans-Hexadec-2-enoyl-CoA + FADH2 (R01279, EC 1.3.3.6, 1.3.8.7, 1.3.8.9). Catalysed by acyl-CoA oxidase: 110997393, Acox3 (110997399), 111000787, 111000825, 111000831, 111000832; acyl-CoA dehydrogenase: Mcad (111000704); very long chain acyl-CoA dehydrogenase: Acadvl (110996061).
Step 2: trans-Hexadec-2-enoyl-CoA <=> (S)-3-Hydroxyhexadecanoyl-CoA. (S)-3-Hydroxyhexadecanoyl-CoA <=> trans-Hexadec-2-enoyl-CoA + H2O (R04738, EC 4.2.1.17). Catalysed by enoyl-CoA hydratase: Echs1 (110994734); enoyl-CoA hydratase / long-chain 3-hydroxyacyl-CoA dehydrogenase: Mtpalpha (110999633).
Step 3: (S)-3-Hydroxyhexadecanoyl-CoA <=> 3-Oxopalmitoyl-CoA. (S)-3-Hydroxyhexadecanoyl-CoA + NAD+ <=> 3-Oxopalmitoyl-CoA + NADH + H+ (R04737, EC 1.1.1.211, 1.1.1.35). Catalysed by 3-hydroxyacyl-CoA dehydrogenase: 110999114, 110999115; enoyl-CoA hydratase / long-chain 3-hydroxyacyl-CoA dehydrogenase: Mtpalpha.
Step 4: 3-Oxopalmitoyl-CoA <=> Tetradecanoyl-CoA + Acetyl-CoA. Tetradecanoyl-CoA + Acetyl-CoA <=> CoA + 3-Oxopalmitoyl-CoA (R03991, EC 2.3.1.16). Catalysed by acetyl-CoA acyltransferase 2: yip2 (111000172), 111000181, 111000183; acetyl-CoA acyltransferase: Mtpbeta (111000376).
Step 5: Tetradecanoyl-CoA <=> trans-Tetradec-2-enoyl-CoA. Tetradecanoyl-CoA + FAD <=> trans-Tetradec-2-enoyl-CoA + FADH2 (R03990, EC 1.3.3.6, 1.3.8.7, 1.3.8.9). Catalysed by acyl-CoA oxidase: 110997393, Acox3, 111000787, 111000825, 111000831, 111000832; acyl-CoA dehydrogenase: Mcad; very long chain acyl-CoA dehydrogenase: Acadvl.
Step 6: trans-Tetradec-2-enoyl-CoA <=> (S)-3-Hydroxytetradecanoyl-CoA. (S)-3-Hydroxytetradecanoyl-CoA <=> trans-Tetradec-2-enoyl-CoA + H2O (R04740, EC 4.2.1.17). Catalysed by enoyl-CoA hydratase: Echs1; enoyl-CoA hydratase / long-chain 3-hydroxyacyl-CoA dehydrogenase: Mtpalpha.
Step 7: (S)-3-Hydroxytetradecanoyl-CoA <=> 3-Oxotetradecanoyl-CoA. (S)-3-Hydroxytetradecanoyl-CoA + NAD+ <=> 3-Oxotetradecanoyl-CoA + NADH (R04739, EC 1.1.1.211, 1.1.1.35). Catalysed by 3-hydroxyacyl-CoA dehydrogenase: 110999114, 110999115; enoyl-CoA hydratase / long-chain 3-hydroxyacyl-CoA dehydrogenase: Mtpalpha.
Step 8: 3-Oxotetradecanoyl-CoA <=> Lauroyl-CoA + Acetyl-CoA. Lauroyl-CoA + Acetyl-CoA <=> CoA + 3-Oxotetradecanoyl-CoA (R03858, EC 2.3.1.16). Catalysed by acetyl-CoA acyltransferase 2: yip2, 111000181, 111000183; acetyl-CoA acyltransferase: Mtpbeta.
Step 9: Lauroyl-CoA <=> 2-trans-Dodecenoyl-CoA. Lauroyl-CoA + FAD <=> 2-trans-Dodecenoyl-CoA + FADH2 (R03857, EC 1.3.3.6, 1.3.8.7). Catalysed by acyl-CoA oxidase: 110997393, Acox3, 111000787, 111000825, 111000831, 111000832; acyl-CoA dehydrogenase: Mcad.
Step 10: 2-trans-Dodecenoyl-CoA <=> (S)-3-Hydroxydodecanoyl-CoA. (S)-3-Hydroxydodecanoyl-CoA <=> 2-trans-Dodecenoyl-CoA + H2O (R04170, EC 4.2.1.17). Catalysed by enoyl-CoA hydratase: Echs1; enoyl-CoA hydratase / long-chain 3-hydroxyacyl-CoA dehydrogenase: Mtpalpha.
Step 11: (S)-3-Hydroxydodecanoyl-CoA <=> 3-Oxododecanoyl-CoA. (S)-3-Hydroxydodecanoyl-CoA + NAD+ <=> 3-Oxododecanoyl-CoA + NADH + H+ (R04741, EC 1.1.1.211, 1.1.1.35). Catalysed by 3-hydroxyacyl-CoA dehydrogenase: 110999114, 110999115; enoyl-CoA hydratase / long-chain 3-hydroxyacyl-CoA dehydrogenase: Mtpalpha.
Step 12: 3-Oxododecanoyl-CoA <=> Decanoyl-CoA + Acetyl-CoA. Decanoyl-CoA + Acetyl-CoA <=> CoA + 3-Oxododecanoyl-CoA (R04742, EC 2.3.1.16). Catalysed by acetyl-CoA acyltransferase 2: yip2, 111000181, 111000183; acetyl-CoA acyltransferase: Mtpbeta.
Step 13: Decanoyl-CoA <=> trans-Dec-2-enoyl-CoA. Decanoyl-CoA + FAD <=> trans-Dec-2-enoyl-CoA + FADH2 (R04754, EC 1.3.3.6, 1.3.8.7). Catalysed by acyl-CoA oxidase: 110997393, Acox3, 111000787, 111000825, 111000831, 111000832; acyl-CoA dehydrogenase: Mcad.
Step 14: trans-Dec-2-enoyl-CoA <=> (S)-Hydroxydecanoyl-CoA. (S)-Hydroxydecanoyl-CoA <=> trans-Dec-2-enoyl-CoA + H2O (R04744, EC 4.2.1.17). Catalysed by enoyl-CoA hydratase: Echs1; enoyl-CoA hydratase / long-chain 3-hydroxyacyl-CoA dehydrogenase: Mtpalpha.
Step 15: (S)-Hydroxydecanoyl-CoA <=> 3-Oxodecanoyl-CoA. (S)-Hydroxydecanoyl-CoA + NAD+ <=> 3-Oxodecanoyl-CoA + NADH + H+ (R04743, EC 1.1.1.211, 1.1.1.35). Catalysed by 3-hydroxyacyl-CoA dehydrogenase: 110999114, 110999115; enoyl-CoA hydratase / long-chain 3-hydroxyacyl-CoA dehydrogenase: Mtpalpha.
Step 16: 3-Oxodecanoyl-CoA <=> Octanoyl-CoA + Acetyl-CoA. Octanoyl-CoA + Acetyl-CoA <=> CoA + 3-Oxodecanoyl-CoA (R03778, EC 2.3.1.16). Catalysed by acetyl-CoA acyltransferase 2: yip2, 111000181, 111000183; acetyl-CoA acyltransferase: Mtpbeta.
Step 17: Octanoyl-CoA <=> trans-Oct-2-enoyl-CoA. Octanoyl-CoA + FAD <=> trans-Oct-2-enoyl-CoA + FADH2 (R03777, EC 1.3.3.6, 1.3.8.7). Catalysed by acyl-CoA oxidase: 110997393, Acox3, 111000787, 111000825, 111000831, 111000832; acyl-CoA dehydrogenase: Mcad.
Step 18: trans-Oct-2-enoyl-CoA <=> (S)-3-Hydroxyoctanoyl-CoA. (S)-3-Hydroxyoctanoyl-CoA <=> trans-Oct-2-enoyl-CoA + H2O (R04746, EC 4.2.1.17). Catalysed by enoyl-CoA hydratase: Echs1; enoyl-CoA hydratase / long-chain 3-hydroxyacyl-CoA dehydrogenase: Mtpalpha.
Step 19: (S)-3-Hydroxyoctanoyl-CoA <=> 3-Oxooctanoyl-CoA. (S)-3-Hydroxyoctanoyl-CoA + NAD+ <=> 3-Oxooctanoyl-CoA + NADH + H+ (R04745, EC 1.1.1.211, 1.1.1.35). Catalysed by 3-hydroxyacyl-CoA dehydrogenase: 110999114, 110999115; enoyl-CoA hydratase / long-chain 3-hydroxyacyl-CoA dehydrogenase: Mtpalpha.
Step 20: 3-Oxooctanoyl-CoA <=> Hexanoyl-CoA + Acetyl-CoA. Hexanoyl-CoA + Acetyl-CoA <=> CoA + 3-Oxooctanoyl-CoA (R04747, EC 2.3.1.16). Catalysed by acetyl-CoA acyltransferase 2: yip2, 111000181, 111000183; acetyl-CoA acyltransferase: Mtpbeta.
Step 21: Hexanoyl-CoA <=> trans-Hex-2-enoyl-CoA. Hexanoyl-CoA + FAD <=> trans-Hex-2-enoyl-CoA + FADH2 (R04751, EC 1.3.3.6, 1.3.8.1, 1.3.8.5, 1.3.8.7). Catalysed by acyl-CoA oxidase: 110997393, Acox3, 111000787, 111000825, 111000831, 111000832; butyryl-CoA dehydrogenase: Arc42 (110991435); acyl-CoA dehydrogenase: Mcad; short-chain 2-methylacyl-CoA dehydrogenase: Acade (111002788).
Step 22: trans-Hex-2-enoyl-CoA <=> (S)-Hydroxyhexanoyl-CoA. (S)-Hydroxyhexanoyl-CoA <=> trans-Hex-2-enoyl-CoA + H2O (R04749, EC 4.2.1.17). Catalysed by enoyl-CoA hydratase: Echs1; enoyl-CoA hydratase / long-chain 3-hydroxyacyl-CoA dehydrogenase: Mtpalpha.
Step 23: (S)-Hydroxyhexanoyl-CoA <=> 3-Oxohexanoyl-CoA. (S)-Hydroxyhexanoyl-CoA + NAD+ <=> 3-Oxohexanoyl-CoA + NADH + H+ (R04748, EC 1.1.1.211, 1.1.1.35). Catalysed by 3-hydroxyacyl-CoA dehydrogenase: 110999114, 110999115; enoyl-CoA hydratase / long-chain 3-hydroxyacyl-CoA dehydrogenase: Mtpalpha.
Step 24: 3-Oxohexanoyl-CoA <=> Butanoyl-CoA + Acetyl-CoA. Acetyl-CoA + Butanoyl-CoA <=> CoA + 3-Oxohexanoyl-CoA (R01177, EC 2.3.1.16, 2.3.1.9). Catalysed by acetyl-CoA C-acetyltransferase: 110998281, Acat1 (110999309); acetyl-CoA acyltransferase 2: yip2, 111000181, 111000183; acetyl-CoA acyltransferase: Mtpbeta.
Step 25: Butanoyl-CoA <=> Crotonoyl-CoA. Butanoyl-CoA + FAD <=> FADH2 + Crotonoyl-CoA (R01175, EC 1.3.3.6, 1.3.8.1, 1.3.8.7). Catalysed by acyl-CoA oxidase: 110997393, Acox3, 111000787, 111000825, 111000831, 111000832; butyryl-CoA dehydrogenase: Arc42; acyl-CoA dehydrogenase: Mcad; short-chain 2-methylacyl-CoA dehydrogenase: Acade.
Step 26: Crotonoyl-CoA <=> (S)-3-Hydroxybutanoyl-CoA. (S)-3-Hydroxybutanoyl-CoA <=> Crotonoyl-CoA + H2O (R03026, EC 4.2.1.17). Catalysed by enoyl-CoA hydratase: Echs1; enoyl-CoA hydratase / long-chain 3-hydroxyacyl-CoA dehydrogenase: Mtpalpha.
Step 27: (S)-3-Hydroxybutanoyl-CoA <=> Acetoacetyl-CoA. (S)-3-Hydroxybutanoyl-CoA + NAD+ <=> Acetoacetyl-CoA + NADH + H+ (R01975, EC 1.1.1.35). Catalysed by 3-hydroxyacyl-CoA dehydrogenase: 110999114, 110999115.
Step 28: Acetoacetyl-CoA <=> Acetyl-CoA. 2 Acetyl-CoA <=> CoA + Acetoacetyl-CoA (R00238, EC 2.3.1.16, 2.3.1.9). Catalysed by acetyl-CoA C-acetyltransferase: 110998281, Acat1; acetyl-CoA acyltransferase 2: yip2, 111000181, 111000183; acetyl-CoA acyltransferase: Mtpbeta.

## Fatty acid elongation in mitochondria (module M00085, complete in this genome)
Step 1: Acyl-CoA + Acetyl-CoA => 3-Oxoacyl-CoA. Acyl-CoA + Acetyl-CoA <=> CoA + 3-Oxoacyl-CoA (R00391, EC 2.3.1.16). Catalysed by acetyl-CoA acyltransferase 2: yip2, 111000181, 111000183; acetyl-CoA acyltransferase: Mtpbeta.
Step 2: 3-Oxoacyl-CoA => (3S)-3-Hydroxyacyl-CoA. (3S)-3-Hydroxyacyl-CoA + NAD+ <=> 3-Oxoacyl-CoA + NADH + H+ (R01778, EC 1.1.1.211, 1.1.1.35). Catalysed by 3-hydroxyacyl-CoA dehydrogenase: 110999114, 110999115; enoyl-CoA hydratase / long-chain 3-hydroxyacyl-CoA dehydrogenase: Mtpalpha.
Step 3: (3S)-3-Hydroxyacyl-CoA => trans-2,3-Dehydroacyl-CoA. (3S)-3-Hydroxyacyl-CoA <=> trans-2,3-Dehydroacyl-CoA + H2O (R02685, EC 4.2.1.17). Catalysed by enoyl-CoA hydratase: Echs1; enoyl-CoA hydratase / long-chain 3-hydroxyacyl-CoA dehydrogenase: Mtpalpha.
Step 4: trans-2,3-Dehydroacyl-CoA => Acyl-CoA. Acyl-CoA + NADP+ <=> trans-2,3-Dehydroacyl-CoA + NADPH + H+ (R07162, EC 1.3.1.38). Catalysed by mitochondrial enoyl-[acyl-carrier protein] reductase / trans-2-enoyl-CoA reductase: 110998121.
Step 5: From the substrate of step 1: Butanoyl-CoA + Acetyl-CoA <=> 3-Oxohexanoyl-CoA. Reaction R01177 (110998281, Acat1, yip2, 111000181, 111000183, Mtpbeta), as in step 24 of module M00087.
Step 6: 3-Oxohexanoyl-CoA <=> (S)-Hydroxyhexanoyl-CoA. Reaction R04748 (110999114, 110999115, Mtpalpha), as in step 23 of module M00087.
Step 7: (S)-Hydroxyhexanoyl-CoA <=> trans-Hex-2-enoyl-CoA. Reaction R04749 (Echs1, Mtpalpha), as in step 22 of module M00087.
Step 8: trans-Hex-2-enoyl-CoA <=> Hexanoyl-CoA. trans-Hex-2-enoyl-CoA + NADPH + H+ <=> Hexanoyl-CoA + NADP+ (R06985, EC 1.3.1.38). Catalysed by mitochondrial enoyl-[acyl-carrier protein] reductase / trans-2-enoyl-CoA reductase: 110998121.
Step 9: Hexanoyl-CoA + Acetyl-CoA <=> 3-Oxooctanoyl-CoA. Reaction R04747 (yip2, 111000181, 111000183, Mtpbeta), as in step 20 of module M00087.
Step 10: 3-Oxooctanoyl-CoA <=> (S)-3-Hydroxyoctanoyl-CoA. Reaction R04745 (110999114, 110999115, Mtpalpha), as in step 19 of module M00087.
Step 11: (S)-3-Hydroxyoctanoyl-CoA <=> trans-Oct-2-enoyl-CoA. Reaction R04746 (Echs1, Mtpalpha), as in step 18 of module M00087.
Step 12: trans-Oct-2-enoyl-CoA <=> Octanoyl-CoA. Octanoyl-CoA + NADP+ <=> trans-Oct-2-enoyl-CoA + NADPH + H+ (R03776, EC 1.3.1.38). Catalysed by mitochondrial enoyl-[acyl-carrier protein] reductase / trans-2-enoyl-CoA reductase: 110998121.
Step 13: Octanoyl-CoA + Acetyl-CoA <=> 3-Oxodecanoyl-CoA. Reaction R03778 (yip2, 111000181, 111000183, Mtpbeta), as in step 16 of module M00087.
Step 14: 3-Oxodecanoyl-CoA <=> (S)-Hydroxydecanoyl-CoA. Reaction R04743 (110999114, 110999115, Mtpalpha), as in step 15 of module M00087.
Step 15: (S)-Hydroxydecanoyl-CoA <=> trans-Dec-2-enoyl-CoA. Reaction R04744 (Echs1, Mtpalpha), as in step 14 of module M00087.
Step 16: trans-Dec-2-enoyl-CoA <=> Decanoyl-CoA. Decanoyl-CoA + NADP+ <=> trans-Dec-2-enoyl-CoA + NADPH + H+ (R04753, EC 1.3.1.38). Catalysed by mitochondrial enoyl-[acyl-carrier protein] reductase / trans-2-enoyl-CoA reductase: 110998121.
Step 17: Decanoyl-CoA + Acetyl-CoA <=> 3-Oxododecanoyl-CoA. Reaction R04742 (yip2, 111000181, 111000183, Mtpbeta), as in step 12 of module M00087.
Step 18: 3-Oxododecanoyl-CoA <=> (S)-3-Hydroxydodecanoyl-CoA. Reaction R04741 (110999114, 110999115, Mtpalpha), as in step 11 of module M00087.
Step 19: (S)-3-Hydroxydodecanoyl-CoA <=> 2-trans-Dodecenoyl-CoA. Reaction R04170 (Echs1, Mtpalpha), as in step 10 of module M00087.
Step 20: 2-trans-Dodecenoyl-CoA <=> Lauroyl-CoA. Lauroyl-CoA + NADP+ <=> 2-trans-Dodecenoyl-CoA + NADPH + H+ (R03856, EC 1.3.1.38). Catalysed by mitochondrial enoyl-[acyl-carrier protein] reductase / trans-2-enoyl-CoA reductase: 110998121.
Step 21: Lauroyl-CoA + Acetyl-CoA <=> 3-Oxotetradecanoyl-CoA. Reaction R03858 (yip2, 111000181, 111000183, Mtpbeta), as in step 8 of module M00087.
Step 22: 3-Oxotetradecanoyl-CoA <=> (S)-3-Hydroxytetradecanoyl-CoA. Reaction R04739 (110999114, 110999115, Mtpalpha), as in step 7 of module M00087.
Step 23: (S)-3-Hydroxytetradecanoyl-CoA <=> trans-Tetradec-2-enoyl-CoA. Reaction R04740 (Echs1, Mtpalpha), as in step 6 of module M00087.
Step 24: trans-Tetradec-2-enoyl-CoA <=> Tetradecanoyl-CoA. Tetradecanoyl-CoA + NADP+ <=> trans-Tetradec-2-enoyl-CoA + NADPH + H+ (R03989, EC 1.3.1.38). Catalysed by mitochondrial enoyl-[acyl-carrier protein] reductase / trans-2-enoyl-CoA reductase: 110998121.
Step 25: Tetradecanoyl-CoA + Acetyl-CoA <=> 3-Oxopalmitoyl-CoA. Reaction R03991 (yip2, 111000181, 111000183, Mtpbeta), as in step 4 of module M00087.
Step 26: 3-Oxopalmitoyl-CoA <=> (S)-3-Hydroxyhexadecanoyl-CoA. Reaction R04737 (110999114, 110999115, Mtpalpha), as in step 3 of module M00087.
Step 27: (S)-3-Hydroxyhexadecanoyl-CoA <=> trans-Hexadec-2-enoyl-CoA. Reaction R04738 (Echs1, Mtpalpha), as in step 2 of module M00087.
Step 28: trans-Hexadec-2-enoyl-CoA <=> Palmitoyl-CoA. Palmitoyl-CoA + NADP+ <=> trans-Hexadec-2-enoyl-CoA + NADPH + H+ (R01278, EC 1.3.1.38). Catalysed by mitochondrial enoyl-[acyl-carrier protein] reductase / trans-2-enoyl-CoA reductase: 110998121.

## Citrate cycle (TCA cycle, Krebs cycle) (module M00009, complete in this genome)
Step 1: Acetyl-CoA + Oxaloacetate <=> Citrate. Citrate + CoA <=> Acetyl-CoA + H2O + Oxaloacetate (R00351, EC 2.3.3.1). Catalysed by citrate synthase: kdn (110997596).
Step 2: Citrate <=> Isocitrate. Citrate <=> cis-Aconitate + H2O (R01325, EC 4.2.1.3). Catalysed by aconitate hydratase: 110992565, mAcon1 (111000135). Then: Isocitrate <=> cis-Aconitate + H2O (R01900, EC 4.2.1.3). Catalysed by aconitate hydratase: 110992565, mAcon1. Alternatively: Citrate <=> Isocitrate (R01324, EC 4.2.1.3). Catalysed by aconitate hydratase: 110992565, mAcon1.
Step 3: Isocitrate <=> 2-Oxoglutarate. Isocitrate + NADP+ <=> Oxalosuccinate + NADPH + H+ (R01899, EC 1.1.1.42). Catalysed by isocitrate dehydrogenase: Idh (110994600), 111004011. Then: Oxalosuccinate <=> 2-Oxoglutarate + CO2 (R00268, EC 1.1.1.42). Catalysed by isocitrate dehydrogenase: Idh, 111004011. Alternatively: Isocitrate + NADP+ <=> 2-Oxoglutarate + CO2 + NADPH + H+ (R00267, EC 1.1.1.42). Catalysed by isocitrate dehydrogenase: Idh, 111004011. Alternatively: Isocitrate + NAD+ <=> 2-Oxoglutarate + CO2 + NADH + H+ (R00709, EC 1.1.1.41). Catalysed by isocitrate dehydrogenase (NAD+): Idh3g (110996836), Idh3b (110997241), Idh3a (111001006).
Step 4: 2-Oxoglutarate + Enzyme N6-(lipoyl)lysine => [Dihydrolipoyllysine-residue succinyltransferase] S-succinyldihydrolipoyllysine. 2-Oxoglutarate + Thiamin diphosphate <=> 3-Carboxy-1-hydroxypropyl-ThPP + CO2 (R00621, EC 1.2.4.2). Catalysed by 2-oxoglutarate dehydrogenase E1 component: Nc73EF (110998367), 111000197. Then: 3-Carboxy-1-hydroxypropyl-ThPP + Enzyme N6-(lipoyl)lysine <=> [Dihydrolipoyllysine-residue succinyltransferase] S-succinyldihydrolipoyllysine + Thiamin diphosphate (R03316, EC 1.2.4.2). Catalysed by 2-oxoglutarate dehydrogenase E1 component: Nc73EF, 111000197. Alternatively: 2-Oxoglutarate + Enzyme N6-(lipoyl)lysine <=> [Dihydrolipoyllysine-residue succinyltransferase] S-succinyldihydrolipoyllysine + CO2 (R01700, EC 1.2.4.2). Catalysed by 2-oxoglutarate dehydrogenase E1 component: Nc73EF, 111000197.
Step 5: [Dihydrolipoyllysine-residue succinyltransferase] S-succinyldihydrolipoyllysine => Succinyl-CoA + Enzyme N6-(dihydrolipoyl)lysine. Succinyl-CoA + Enzyme N6-(dihydrolipoyl)lysine <=> CoA + [Dihydrolipoyllysine-residue succinyltransferase] S-succinyldihydrolipoyllysine (R02570, EC 2.3.1.61). Catalysed by 2-oxoglutarate dehydrogenase E2 component (dihydrolipoamide succinyltransferase): 110992011, 111001780.
Step 6: Enzyme N6-(dihydrolipoyl)lysine <=> Enzyme N6-(lipoyl)lysine. Enzyme N6-(dihydrolipoyl)lysine + NAD+ <=> Enzyme N6-(lipoyl)lysine + NADH + H+ (R07618, EC 1.8.1.4). Catalysed by dihydrolipoyl dehydrogenase: DLDH (110996740).
Step 7: Succinyl-CoA <=> Succinate. GTP + Succinate + CoA <=> GDP + Orthophosphate + Succinyl-CoA (R00432, EC 6.2.1.4). Catalysed by succinyl-CoA synthetase alpha subunit: 110993025; succinyl-CoA synthetase beta subunit: ScsbetaG (110993744), ScsbetaA (110999427). Alternatively: ITP + Succinate + CoA <=> IDP + Orthophosphate + Succinyl-CoA (R00727, EC 6.2.1.4). Catalysed by succinyl-CoA synthetase alpha subunit: 110993025; succinyl-CoA synthetase beta subunit: ScsbetaG, ScsbetaA.
Step 8: Succinate <=> Fumarate. Quinone + Succinate <=> Hydroquinone + Fumarate (R02164, EC 1.3.5.1). Catalysed by succinate dehydrogenase (ubiquinone) flavoprotein subunit: SdhA (111000336), 111003328; succinate dehydrogenase (ubiquinone) iron-sulfur subunit: 110997185, 111003618; succinate dehydrogenase (ubiquinone) cytochrome b560 subunit: 111001945, 111003366; succinate dehydrogenase (ubiquinone) membrane anchor subunit: SdhD (111001408).
Step 9: Fumarate <=> (S)-Malate. (S)-Malate <=> Fumarate + H2O (R01082, EC 4.2.1.2). Catalysed by fumarate hydratase, class II: 110997539.
Step 10: (S)-Malate <=> Oxaloacetate. (S)-Malate + NAD+ <=> Oxaloacetate + NADH + H+ (R00342, EC 1.1.1.37). Catalysed by malate dehydrogenase: 110995305, Mdh1 (110996738); malate dehydrogenase: 110993992, 110994093, Mdh2 (110997062), 110998045, 110998556, 111001442.

## Pentose phosphate pathway (Pentose phosphate cycle) (module M00004, complete in this genome)
Step 1: beta-D-Glucose 6-phosphate <=> D-Glucono-1,5-lactone 6-phosphate. beta-D-Glucose 6-phosphate + NADP+ <=> D-Glucono-1,5-lactone 6-phosphate + NADPH + H+ (R02736, EC 1.1.1.363, 1.1.1.49). Catalysed by glucose-6-phosphate 1-dehydrogenase: Zw (110998747). Alternatively: beta-D-Glucose 6-phosphate + NAD+ <=> D-Glucono-1,5-lactone 6-phosphate + NADH + H+ (R10907, EC 1.1.1.363). Catalysed by glucose-6-phosphate 1-dehydrogenase: Zw.
Step 2: D-Glucono-1,5-lactone 6-phosphate <=> 6-Phospho-D-gluconate. D-Glucono-1,5-lactone 6-phosphate + H2O <=> 6-Phospho-D-gluconate (R02035, EC 3.1.1.31). Catalysed by 6-phosphogluconolactonase: 6pgl (110995091).
Step 3: 6-Phospho-D-gluconate <=> D-Ribulose 5-phosphate. 6-Phospho-D-gluconate + NADP+ <=> D-Ribulose 5-phosphate + CO2 + NADPH + H+ (R01528, EC 1.1.1.44). Catalysed by 6-phosphogluconate dehydrogenase: 110996324, 110999278. Alternatively: 6-Phospho-D-gluconate + NAD+ <=> D-Ribulose 5-phosphate + CO2 + NADH + H+ (R10221, EC 1.1.1.343). Catalysed by 6-phosphogluconate dehydrogenase: 110996324, 110999278.
Step 4: D-Ribulose 5-phosphate <=> D-Xylulose 5-phosphate (R01529, EC 5.1.3.1). Catalysed by ribulose-phosphate 3-epimerase: Rpe (110999474).
Step 5: From the product of step 3: D-Ribulose 5-phosphate <=> D-Ribose 5-phosphate. D-Ribose 5-phosphate <=> D-Ribulose 5-phosphate (R01056, EC 5.3.1.6). Catalysed by ribose 5-phosphate isomerase A: Rpi (110998525).
Step 6: D-Ribose 5-phosphate + D-Xylulose 5-phosphate <=> Sedoheptulose 7-phosphate + D-Glyceraldehyde 3-phosphate. Sedoheptulose 7-phosphate + D-Glyceraldehyde 3-phosphate <=> D-Ribose 5-phosphate + D-Xylulose 5-phosphate (R01641, EC 2.2.1.1). Catalysed by transketolase: 110995723.
Step 7: Sedoheptulose 7-phosphate + D-Glyceraldehyde 3-phosphate <=> D-Erythrose 4-phosphate + D-Fructose 6-phosphate (R08575, EC 2.2.1.2). Catalysed by transaldolase: Taldo (110992869).
